One subsystem of AGORA2 Ruminococcus bicirculans ERR1022408, a genome-scale metabolic model of Ruminococcus bicirculans ERR1022408, version 2.01: 4 reactions and 5 genes.

1. DCMP Deaminase, EC 3.5.4.12
   dCMP + Water + proton ⇌ dUMP + Ammonium  (cytosol)
   Genes: ERR1022408.contigs.RAST.CDS.2845

2. DUTP Diphosphatase, EC 3.6.1.-, 3.6.1.23, 3.6.1.9
   dUTP + Water → dUMP + proton + Diphosphate  (cytosol)
   Genes: ERR1022408.contigs.RAST.CDS.1125 or ERR1022408.contigs.RAST.CDS.2384

3. Pyrimidine-Nucleoside Phosphorylase (Uracil), EC 2.4.2.2, 2.4.2.3
   hydrogenphosphate + Uridine ⇌ alpha-D-Ribose 1-phosphate + uracil  (cytosol)
   Genes: ERR1022408.contigs.RAST.CDS.1865

4. P1,P4-Bis(5-nucleosyl)-tetraphosphate nucleotidohydrolase, EC 3.6.1.17
   Water + P1,P4-Bis(5-uridyl) tetraphosphate; UppppU ⇌ 2 proton + UMP + UTP  (cytosol)
   Genes: ERR1022408.contigs.RAST.CDS.2217

Subsystem: Pyrimidine catabolism